PEP-dependent transporter in an organism or community that the file does not name
Subsystem of SRR9222231.asm1 (Gibbons-Lab/2021_microbiome_course_data), a genome-scale metabolic model of an organism or community that the file does not name. It holds 4 reactions and 7 genes.
The model file names no subsystems; reactions are grouped by the subsystem or pathway that their identifiers have in BiGG, VMH, KEGG or MetaCyc, so a group may be only a fragment of its pathway.

1. CELLBpts_2
   Cellobiose [extracellular space] + 2 H+ [cytosol] + Phosphoenolpyruvate [cytosol] → Cellobiose 6 phosphate C12H21O14P [cytosol] + Pyruvate [cytosol]
   Genes: k79_109_2

2. GLCADpts
   Alpha D-glucose [extracellular space] + Phosphoenolpyruvate [cytosol] → Alpha-D-glucose 6 phosphate [cytosol] + Pyruvate [cytosol]
   Genes: (k79_112_75 and k79_112_76) or (k79_112_75 and k79_26_73)

3. D-sorbitol transport via PEP:Pyr PTS (SBTpts)
   Phosphoenolpyruvate [cytosol] + D-Sorbitol [extracellular space] → Pyruvate [cytosol] + D-Sorbitol 6-phosphate [cytosol]
   Genes: k79_112_73 and k79_112_74

4. TGTpts
   Phosphoenolpyruvate [cytosol] + Tagatose [extracellular space] → Pyruvate [cytosol] + D-Tagatose 6-phosphate [cytosol]
   Genes: k79_107_30